KBase model GCF_000328765.2: Glycolysis / Gluconeogenesis
Organism: Tepidanaerobacter acetatoxydans Re1
16 reactions and 26 genes.
The model file names no subsystems; reactions are grouped by the subsystem or pathway that their identifiers have in BiGG, VMH, KEGG or MetaCyc, so a group may be only a fragment of its pathway.

1. ATP:oxaloacetate carboxy-lyase (transphosphorylating;phosphoenolpyruvate-forming) (rxn00247_c0), EC 4.1.1.49
   ATP + Oxaloacetate <-> ADP + CO2 + Phosphoenolpyruvate  (cytosol)
   Genes: TEPIRE1_RS00845

2. ATP:pyruvate 2-O-phosphotransferase (rxn00148_c0), EC 2.7.1.40
   ATP + Pyruvate <-> ADP + Phosphoenolpyruvate + H+  (cytosol)
   Genes: TEPIRE1_RS03625 and TEPIRE1_RS12590

3. 2-phospho-D-glycerate hydro-lyase (phosphoenolpyruvate-forming) (rxn00459_c0), EC 4.2.1.11
   2-Phospho-D-glycerate <-> H2O + Phosphoenolpyruvate  (cytosol)
   Genes: TEPIRE1_RS09830

4. Salicin 6-phosphate glucohydrolase (rxn03482_c0), EC 3.2.1.86
   H2O + Salicin-6P -> beta-D-Glucose 6-phosphate + Saligenin  (cytosol)
   Genes: TEPIRE1_RS10940 and TEPIRE1_RS11245 and TEPIRE1_RS08135

5. beta-D-Glucose 6-phosphate ketol-isomerase (rxn02380_c0), EC 5.3.1.9
   beta-D-Glucose 6-phosphate <-> D-fructose-6-phosphate  (cytosol)
   Genes: TEPIRE1_RS03525 and TEPIRE1_RS03800

6. ATP:beta-D-glucose 6-phosphotransferase (rxn01169_c0), EC 2.7.1.1, 2.7.1.2
   ATP + beta-D-Glucose <-> ADP + H+ + beta-D-Glucose 6-phosphate  (cytosol)
   Genes: (TEPIRE1_RS03700 and TEPIRE1_RS03790) or TEPIRE1_RS07820

7. D-Glyceraldehyde-3-phosphate:NAD+ oxidoreductase(phosphorylating) (rxn00781_c0), EC 1.2.1.12, 1.2.1.59
   NAD + Phosphate + Glyceraldehyde3-phosphate <-> NADH + H+ + 1,3-Bisphospho-D-glycerate  (cytosol)
   Genes: TEPIRE1_RS09855

8. ATP:3-phospho-D-glycerate 1-phosphotransferase (rxn01100_c0), EC 2.7.2.3
   ATP + 3-Phosphoglycerate <-> ADP + 1,3-Bisphospho-D-glycerate  (cytosol)
   Genes: TEPIRE1_RS09845

9. (S)-Lactate:NAD+ oxidoreductase (rxn00499_c0), EC 1.1.1.27
   NAD + L-Lactate <-> NADH + Pyruvate + H+  (cytosol)
   Genes: TEPIRE1_RS08960

10. pyruvate:thiamin diphosphate acetaldehydetransferase (decarboxylating) (rxn00011_c0), EC 1.2.4.1, 2.2.1.6, 4.1.1.1
   Pyruvate + TPP + H+ -> CO2 + 2-Hydroxyethyl-ThPP  (cytosol)
   Genes: TEPIRE1_RS09645 and TEPIRE1_RS09675 and TEPIRE1_RS12620 and TEPIRE1_RS09680

11. D-glyceraldehyde-3-phosphate aldose-ketose-isomerase (rxn00747_c0), EC 5.3.1.1
   Glyceraldehyde3-phosphate <-> Glycerone-phosphate  (cytosol)
   Genes: TEPIRE1_RS11055 and TEPIRE1_RS09840

12. acetyl-CoA:enzyme N6-(dihydrolipoyl)lysine S-acetyltransferase (rxn01871_c0), EC 2.3.1.12
   Acetyl-CoA + Dihydrolipoamide <-> CoA + S-Acetyldihydrolipoamide  (cytosol)
   Genes: TEPIRE1_RS03260

13. Arbutin 6-phosphate glucohydrolase (rxn03481_c0), EC 3.2.1.86
   H2O + Arbutin-6P -> Quinol + beta-D-Glucose 6-phosphate  (cytosol)
   Genes: TEPIRE1_RS10940 and TEPIRE1_RS11245 and TEPIRE1_RS08135

14. 2-Phospho-D-glycerate 2,3-phosphomutase (rxn01106_c0), EC 5.4.2.1, 5.4.2.11, 5.4.2.12
   2-Phospho-D-glycerate <-> 3-Phosphoglycerate  (cytosol)
   Genes: TEPIRE1_RS05010 or TEPIRE1_RS09835

15. Ethanol:NAD+ oxidoreductase (rxn00543_c0), EC 1.1.1.1, 1.1.1.71
   NAD + Ethanol <-> NADH + H+ + Acetaldehyde  (cytosol)
   Genes: TEPIRE1_RS12720 and TEPIRE1_RS01775

16. alpha-D-Glucose 1-phosphate 1,6-phosphomutase (rxn00704_c0), EC 5.4.2.2, 5.4.2.5
   D-glucose-6-phosphate -> Glucose-1-phosphate  (cytosol)

Genes: TEPIRE1_RS00845, TEPIRE1_RS03625, TEPIRE1_RS12590, TEPIRE1_RS10940, TEPIRE1_RS11245, TEPIRE1_RS08135, TEPIRE1_RS09855, TEPIRE1_RS03525, TEPIRE1_RS03800, TEPIRE1_RS08960, TEPIRE1_RS11055, TEPIRE1_RS09840, TEPIRE1_RS03260, TEPIRE1_RS03700, TEPIRE1_RS03790, TEPIRE1_RS07820, TEPIRE1_RS09845, TEPIRE1_RS05010, TEPIRE1_RS09835, TEPIRE1_RS12720, TEPIRE1_RS01775, TEPIRE1_RS09645, TEPIRE1_RS09675, TEPIRE1_RS12620, TEPIRE1_RS09680, TEPIRE1_RS09830